Gut microbiome atlas model msp_1221: One carbon pool by folate
Organism: [Mycoplasma] sp. CAG:776 (metagenomic species pangenome msp_1221)
11 reactions.
The model file names no subsystems; reactions are grouped by the subsystem or pathway that their identifiers have in BiGG, VMH, KEGG or MetaCyc, so a group may be only a fragment of its pathway.

1. 5,6,7,8-Tetrahydrofolate:NAD+ oxidoreductase, EC 1.5.1.3
   NADH + H+ + Dihydrofolate -> NAD + Tetrahydrofolate  (cytosol)

2. dihydrofolate reductase, EC 1.5.1.3
   2 NADP + Tetrahydrofolate -> 2 NADPH + 2 H+ + Folate  (cytosol)

3. 5,6,7,8-Tetrahydrofolate:NAD+ oxidoreductase, EC 1.5.1.3
   2 NAD + Tetrahydrofolate <-> 2 NADH + 2 H+ + Folate  (cytosol)

4. 5,6,7,8-Tetrahydrofolate:NADP+ oxidoreductase, EC 1.5.1.3
   NADPH + H+ + Dihydrofolate -> NADP + Tetrahydrofolate  (cytosol)

5. 5,10-methylenetetrahydrofolate:NADP+ oxidoreductase, EC 1.5.1.5
   NADP + 5-10-Methylenetetrahydrofolate <-> NADPH + 5-10-Methenyltetrahydrofolate  (cytosol)

6. 5,10-Methenyltetrahydrofolate 5-hydrolase(decyclizing), EC 3.5.4.9, 6.3.4.3
   H2O + 5-10-Methenyltetrahydrofolate <-> H+ + 10-Formyltetrahydrofolate  (cytosol)

7. 10-Formyltetrahydrofolate:L-methionyl-tRNA N-formyltransferase, EC 2.1.2.9
   10-Formyltetrahydrofolate + L-Methionyl-tRNA -> H+ + Tetrahydrofolate + N-Formylmethionyl-tRNA  (cytosol)

8. rxn03005, EC 2.1.2.2
   H2O + 5-10-Methenyltetrahydrofolate + GAR -> 2 H+ + Tetrahydrofolate + N-Formyl-GAR  (cytosol)

9. Dihydrofolate:NAD+ oxidoreductase, EC 1.5.1.3
   NAD + Dihydrofolate -> NADH + H+ + Folate  (cytosol)

10. Dihydrofolate:NADP+ oxidoreductase, EC 1.5.1.3
   NADP + Dihydrofolate -> NADPH + H+ + Folate  (cytosol)

11. 5-methyltetrahydrofolate:NAD+ oxidoreductase, EC 1.5.1.20
   NADH + H+ + 5-10-Methylenetetrahydrofolate -> NAD + 5-Methyltetrahydrofolate  (cytosol)